272831.7 (emmamglass/PATHGENN): Histidine metabolism
Organism: Neisseria meningitidis FAM18
10 reactions and 13 genes.
The model file names no subsystems; reactions are grouped by the subsystem or pathway that their identifiers have in BiGG, VMH, KEGG or MetaCyc, so a group may be only a fragment of its pathway.
Gene identifiers with a prefix, such as bgz:XH91_30775, appear to be sequence matches in KEGG and can belong to other species.

- 3-Methylhistamine + H2O + O2 => Methylimidazoleacetaldehyde + NH3 + H2O2 in the cytosol. N-Methylhistamine:Oxygen Oxidoreductase (Deaminating) (Copper-Containing) (EC 1.4.3.4), encoded by bgz:XH91_30775.
- ATP + PRPP => PPi + H+ + Phosphoribosyl-ATP in the cytosol. Phosphoribosyladenosine Triphosphate:Pyrophosphate Phosphoribosyltransferase (EC 2.4.2.17), encoded by nmp:NMBB_0919 or nmp:NMBB_1809.
- Phosphoribosyl-ATP + H2O => Phosphoribosyl-AMP + PPi + 2 H+ in the cytosol. Phosphoribosyl-Atp Pyrophosphatase (EC 3.6.1.31), encoded by nmp:NMBB_0666 or vff:VITFI_CDS0187.
- H2O + Phosphoribosyl-AMP <=> phosphoribosylformiminoaicar-phosphate in the cytosol. 1-(5-phospho-D-ribosyl)-AMP 1,6-hydrolase (EC 3.5.4.19), encoded by nmd:NMBG2136_0566 or vff:VITFI_CDS0187.
- phosphoribosylformiminoaicar-phosphate <=> phosphoribulosylformimino-AICAR-phosphate in the cytosol. 1-(5-Phosphoribosyl)-5-[(5-Phosphoribosylamino)Methylideneamino]Imidazole-4-Carboxamide Ketol-Isomerase (EC 5.3.1.16), encoded by nmc:NMC0573.
- phosphoribulosylformimino-AICAR-phosphate + L-Glutamine => D-erythro-imidazol-glycerol-phosphate + L-Glutamate + H+ + AICAR in the cytosol. GLUTAMIDOTRANS-RXN (EC 2.4.2.-, 4.1.3.-, 4.3.2.10), encoded by nmc:NMC0572 or rsy:RSUY_05230 or nmc:NMC0574.
- L-Glutamate + imidazole acetol-phosphate <=> L-histidinol-phosphate + 2-Oxoglutarate in the cytosol. 5-Amino-2-oxopentanoate:2-oxoglutarate aminotransferase (EC 2.6.1.9), encoded by nmp:NMBB_1812.
- D-erythro-imidazol-glycerol-phosphate => imidazole acetol-phosphate + H2O in the cytosol. D-erythro-1-(Imidazol-4-yl)glycerol 3-phosphate hydro-lyase (EC 4.2.1.19), encoded by nmp:NMBB_1813.
- L-Histidinol + NAD <=> NADH + H+ + L-Histidinal in the cytosol. Histidinol dehydrogenase (EC 1.1.1.23), encoded by nme:NMB1581.
- L-Histidinal + H2O + NAD <=> L-Histidine + NADH + 2 H+ in the cytosol. Histidinal dehydrogenase (EC 1.1.1.23), encoded by nme:NMB1581.